Arginine and proline metabolism in Yarrowia lipolytica CLIB122
Subsystem of No description (dengxiao01/model_contorl), a genome-scale metabolic model of Yarrowia lipolytica CLIB122. It holds 5 reactions and 6 genes.
The model file names no subsystems; reactions are grouped by the subsystem or pathway that their identifiers have in BiGG, VMH, KEGG or MetaCyc, so a group may be only a fragment of its pathway.

1. mnxr125830, EC 4.2.1.109
   5-methylsulfanyl-2,3-dioxopentyl phosphate + H2O ⇌ S-methyl-5-thio-D-ribulose 1-phosphate  (generic compartment 1)
   Genes: MDE1;YALI0C20427g

2. mnxr188460, EC 5.3.1.23
   S-methyl-5-thio-alpha-D-ribose 1-phosphate ⇌ S-methyl-5-thio-D-ribulose 1-phosphate  (generic compartment 1)
   Genes: MRI1;YALI0A16698g

3. mnxr188451, EC 2.4.2.28
   S-methyl-5'-thioadenosine + phosphate ⇌ S-methyl-5-thio-alpha-D-ribose 1-phosphate + adenine  (generic compartment 1)
   Genes: MEU1;YALI0B13420g

4. mnxr190531, EC 2.3.1.1, 2.3.1.183, 6.3.4.16
   acetyl-CoA + L-glutamate ⇌ H(+) + CoA + N-acetyl-L-glutamate  (generic compartment 1)
   Genes: YALI0E13057g or ARG2;YALI0B16390g

5. mnxr96485, EC 6.3.4.16, 6.3.5.5
   carbamoyl phosphate + 2 H(+) + 2 ADP + L-glutamate + phosphate ⇌ L-glutamine + 2 ATP + hydrogencarbonate + H2O  (generic compartment 1)
   Genes: CPA1;YALI0D07370g

Genes: MDE1;YALI0C20427g, MEU1;YALI0B13420g, MRI1;YALI0A16698g, YALI0E13057g, ARG2;YALI0B16390g, CPA1;YALI0D07370g